One subsystem of Creole Potato Metabolic Model v1.3 - Criolla Colombia (oquinterol/GEMs-Phureja-Creole), a genome-scale metabolic model of an organism or community that the file does not name: 9 reactions and 16 genes.
The model file names no subsystems; reactions are grouped by the subsystem or pathway that their identifiers have in BiGG, VMH, KEGG or MetaCyc, so a group may be only a fragment of its pathway.

1. fatty-acid--CoA ligase (tetradecanoate), EC 6.2.1.3
   ATP + CoA + Myristic acid ⇌ PPi + AMP + H+ + Myristoyl-CoA  (d0)
   Genes: g116406.t1 or g117224.t1 or g118368.t1 or g120520.t1 or g121339.t1 or g121341.t1 or g138557.t1 or g158378.t1 or g158379.t1 or AAE15 or LACS9 or g202757.t1 or g204200.t1 or g21156.t1 or LACS7 or LACS2

2. fatty-acid--CoA ligase (tetradecanoate), EC 6.2.1.3
   ATP + CoA + Myristic acid ⇌ PPi + AMP + H+ + Myristoyl-CoA  (r0)
   Genes: g116406.t1 or g117224.t1 or g118368.t1 or g120520.t1 or g121339.t1 or g121341.t1 or g138557.t1 or g158378.t1 or g158379.t1 or AAE15 or LACS9 or g202757.t1 or g204200.t1 or g21156.t1 or LACS7 or LACS2

3. fatty-acid--CoA ligase (tetradecanoate), EC 6.2.1.3
   ATP + CoA + Myristic acid ⇌ PPi + AMP + H+ + Myristoyl-CoA  (compartment x0)
   Genes: g116406.t1 or g117224.t1 or g118368.t1 or g120520.t1 or g121339.t1 or g121341.t1 or g138557.t1 or g158378.t1 or g158379.t1 or AAE15 or LACS9 or g202757.t1 or g204200.t1 or g21156.t1 or LACS7 or LACS2

4. fatty-acid--CoA ligase (octadecanoate), EC 6.2.1.3
   ATP + CoA + ocdca ⇌ PPi + AMP + H+ + strcoa  (d0)
   Genes: g116406.t1 or g117224.t1 or g118368.t1 or g120520.t1 or g121339.t1 or g121341.t1 or g138557.t1 or g158378.t1 or g158379.t1 or AAE15 or LACS9 or g202757.t1 or g204200.t1 or g21156.t1 or LACS7 or LACS2

5. fatty-acid--CoA ligase (octadecanoate), EC 6.2.1.3
   ATP + CoA + ocdca ⇌ PPi + AMP + H+ + strcoa  (r0)
   Genes: g116406.t1 or g117224.t1 or g118368.t1 or g120520.t1 or g121339.t1 or g121341.t1 or g138557.t1 or g158378.t1 or g158379.t1 or AAE15 or LACS9 or g202757.t1 or g204200.t1 or g21156.t1 or LACS7 or LACS2

6. fatty-acid--CoA ligase (octadecanoate), EC 6.2.1.3
   ATP + CoA + ocdca ⇌ PPi + AMP + H+ + strcoa  (compartment x0)
   Genes: g116406.t1 or g117224.t1 or g118368.t1 or g120520.t1 or g121339.t1 or g121341.t1 or g138557.t1 or g158378.t1 or g158379.t1 or AAE15 or LACS9 or g202757.t1 or g204200.t1 or g21156.t1 or LACS7 or LACS2

7. ACS3, EC 6.2.1.3
   ATP + CoA + Docosanoate ⇌ PPi + AMP + H+ + Behenoyl-CoA  (d0)
   Genes: g116406.t1 or g117224.t1 or g118368.t1 or g120520.t1 or g121339.t1 or g121341.t1 or g138557.t1 or g158378.t1 or g158379.t1 or AAE15 or LACS9 or g202757.t1 or g204200.t1 or g21156.t1 or LACS7 or LACS2

8. ACS3, EC 6.2.1.3
   ATP + CoA + Docosanoate ⇌ PPi + AMP + H+ + Behenoyl-CoA  (r0)
   Genes: g116406.t1 or g117224.t1 or g118368.t1 or g120520.t1 or g121339.t1 or g121341.t1 or g138557.t1 or g158378.t1 or g158379.t1 or AAE15 or LACS9 or g202757.t1 or g204200.t1 or g21156.t1 or LACS7 or LACS2

9. ACS3, EC 6.2.1.3
   ATP + CoA + Docosanoate ⇌ PPi + AMP + H+ + Behenoyl-CoA  (compartment x0)
   Genes: g116406.t1 or g117224.t1 or g118368.t1 or g120520.t1 or g121339.t1 or g121341.t1 or g138557.t1 or g158378.t1 or g158379.t1 or AAE15 or LACS9 or g202757.t1 or g204200.t1 or g21156.t1 or LACS7 or LACS2

Subsystem: long-chain fatty acid activation